# Cardiolipin Biosynthesis CL(14:0/22:5(4Z,7Z,10Z,13Z,16Z)/20:5(5Z,8Z,11Z,14Z,17Z)/20:5(5Z,8Z,11Z,14Z,17Z)) (SMP0202594)

Organism: Homo sapiens
Category: Metabolite Pathway / Metabolic

## Summary
Cardiolipin (CL) is an important component of the inner mitochondrial membrane where it constitutes about 20% of the total lipid composition. It is essential for the optimal function of numerous enzymes that are involved in mitochondrial energy metabolism (Wikipedia). Cardiolipin biosynthesis occurs mainly in the mitochondria, but there also exists an alternative synthesis route for CDP-diacylglycerol that takes place in the endoplasmic reticulum. This second route may supplement this pathway. All membrane-localized enzymes are coloured dark green in the image. First, dihydroxyacetone phosphate (or glycerone phosphate) from glycolysis is used by the cytosolic enzyme glycerol-3-phosphate dehydrogenase [NAD(+)] to synthesize sn-glycerol 3-phosphate. Second, the mitochondrial outer membrane enzyme glycerol-3-phosphate acyltransferase esterifies an acyl-group to the sn-1 position of sn-glycerol 3-phosphate to form 1-acyl-sn-glycerol 3-phosphate (lysophosphatidic acid or LPA). Third, the enzyme 1-acyl-sn-glycerol-3-phosphate acyltransferase converts LPA into phosphatidic acid (PA or 1,2-diacyl-sn-glycerol 3-phosphate) by esterifying an acyl-group to the sn-2 position of the glycerol backbone. PA is then transferred to the inner mitochondrial membrane to continue cardiolipin synthesis. Fourth, magnesium-dependent phosphatidate cytidylyltransferase catalyzes the conversion of PA into CDP-diacylglycerol. Fifth, CDP-diacylglycerol--glycerol-3-phosphate 3-phosphatidyltransferase synthesizes phosphatidylglycerophosphate (PGP). Sixth, phosphatidylglycerophosphatase and protein-tyrosine phosphatase dephosphorylates PGP to form phosphatidylglycerol (PG). Last, cardiolipin synthase catalyzes the synthesis of cardiolipin by transferring a phosphatidyl group from a second CDP-diacylglycerol to PG. It requires a divalent metal cation cofactor.

## Proteins
Glycerol-3-phosphate dehydrogenase [NAD(+)], cytoplasmic (GPD1, P21695); 1-Acyl-sn-glycerol-3-phosphate acyltransferase epsilon (AGPAT5, Q9NUQ2); Phosphatidate cytidylyltransferase 2 (CDS2, O95674); CDP-diacylglycerol--glycerol-3-phosphate 3-phosphatidyltransferase, mitochondrial (PGS1, Q32NB8); Phosphatidylglycerophosphatase and protein-tyrosine phosphatase 1 (PTPMT1, Q8WUK0); Cardiolipin synthase (CRLS1, Q9UJA2); Glycerol-3-phosphate acyltransferase

## Genes in the diagram
GPAM

## Metabolites
CDP-DG(20:5(5Z,8Z,11Z,14Z,17Z)/20:5(5Z,8Z,11Z,14Z,17Z)); Coenzyme A; Cytidine monophosphate; Cytidine triphosphate; Dihydroxyacetone phosphate; Glycerol 3-phosphate; Hydrogen Ion; LysoPA(14:0/0:0); NAD; NADH; Osbondoyl-CoA; PA(14:0/22:5(4Z,7Z,10Z,13Z,16Z)); PG(16:0/16:0); Phosphate; Pyrophosphate; Tetradecanoyl-CoA ; Water

## Reactions among these elements
1. Dihydroxyacetone phosphate + NADH => Glycerol 3-phosphate + NAD; enzyme: Glycerol-3-phosphate dehydrogenase [NAD(+)], cytoplasmic (GPD1)
2. Tetradecanoyl-CoA  + Glycerol 3-phosphate => Coenzyme A + LysoPA(14:0/0:0); enzyme: Glycerol-3-phosphate acyltransferase (GPAM), glycerol-3-phosphate acyltransferase
3. LysoPA(14:0/0:0) + Osbondoyl-CoA => Coenzyme A + PA(14:0/22:5(4Z,7Z,10Z,13Z,16Z)); enzyme: 1-Acyl-sn-glycerol-3-phosphate acyltransferase epsilon

## References
PMID 16678169, PMID 21173190, PMID 22409430, PMID 16460752, PMID 24549054, PMID 7772607, PMID 14702039, PMID 17974005